Organism: Saccharomyces cerevisiae S288C
Source: YMDB

Reactions of these enzymes among the pathway's metabolites:
1. PA(14:1(9Z)/15:1(11Z)) + Hydrogen Ion + Cytidine triphosphate => Pyrophosphate + CDP-DG(14:1(9Z)/15:1(11Z)); enzyme: Phosphatidate cytidylyltransferase (CDS1), Phosphatidate cytidylyltransferase, mitochondrial (TAM41)
2. CDP-DG(14:1(9Z)/15:1(11Z)) + Glycerol 3-phosphate => PGP(16:0/16:0) + Hydrogen Ion + Cytidine monophosphate; enzyme: CDP-diacylglycerol--glycerol-3-phosphate 3-phosphatidyltransferase (PGS1)
3. PGP(16:0/16:0) + water => phosphate + PG(16:0/16:0); enzyme: Phosphatidylglycerophosphatase GEP4, mitochondrial (GEP4)
4. PG(16:0/16:0) + CDP-DG(18:1(9Z)/25:0) => Cytidine monophosphate + Hydrogen Ion + CL(14:1(9Z)/15:1(11Z)/18:1(9Z)/25:0); enzyme: Cardiolipin synthase (CRD1)
5. CL(14:1(9Z)/15:1(11Z)/18:1(9Z)/25:0) => 1-MLCL(0:0/16:0/16:0/16:0); enzyme: Cld1p (N1P9W4)
6. 2-MLCL(16:0/16:0/16:0/0:0) => CL(14:1(9Z)/15:1(11Z)/18:1(9Z)/25:0); enzyme: Taz1p (N1NWI7)

Proteins:
Probable 1-acyl-sn-glycerol-3-phosphate acyltransferase (SLC1, YDL052C, P33333); Glycerol-3-phosphate O-acyltransferase 1 (GPT1, YBL011W, P32784); Glycerol-3-phosphate O-acyltransferase 2 (GPT2, YKR067W, P36148); Lysophospholipid acyltransferase (ALE1, YOR175C, Q08548); CDP-diacylglycerol--glycerol-3-phosphate 3-phosphatidyltransferase (PGS1, YCL004W, P25578); Phosphatidate cytidylyltransferase (CDS1, YBR029C, P38221); Cardiolipin synthase (CRD1, YDL142C, Q07560); Lipase 5 (TGL5, YOR081C, Q12043); Lipase 4 (TGL4, YKR089C, P36165); Phosphatidylglycerophosphatase GEP4, mitochondrial (GEP4, YHR100C, P38812); Taz1p (N1NWI7); Cld1p (N1P9W4); Mitochondrial distribution and morphology protein 35 (MDM35, YKL053C-A, O60200); Mitochondrial distribution and morphology protein 10 (MDM10, YAL010C, P18409); Maintenance of mitochondrial morphology protein 1 (MMM1, YLL006W, P41800); Mitochondrial distribution and morphology protein 34 (MDM34, YGL219C, P53083); Phosphatidate cytidylyltransferase, mitochondrial (TAM41, YGR046W, P53230); Protein UPS1, mitochondrial (UPS1, YLR193C, Q05776); Lysophosphatidic acid:oleoyl-CoA acyltransferase 1 (LOA1, YPR139C, Q06508); Mitochondrial distribution and morphology protein 12 (MDM12, YOL009C, Q92328)

Metabolites:
Coenzyme A; Glycerol 3-phosphate; Pyrophosphate; LPA(16:0/0:0); Cytidine triphosphate; Palmityl-CoA; Dihydroxyacetone phosphate; Cytidine monophosphate; NADPH; NADP; hexadec-2-enoyl-CoA; palmitoyl-CoA; hydron; water; phosphate; PA(16:0/16:1(9Z)); CL(14:1(9Z)/15:1(11Z)/18:1(9Z)/25:0); 1-MLCL(0:0/16:0/16:0/16:0); 2-MLCL(16:0/16:0/16:0/0:0); CDP-DG(14:1(9Z)/15:1(11Z)); CDP-DG(18:1(9Z)/25:0); PA(14:1(9Z)/15:1(11Z)); PGP(16:0/16:0); PG(16:0/16:0); Glycerone phosphate

Pathway: Cardiolipin Biosynthesis CL(14:1(9Z)/15:1(11Z)/18:1(9Z)/25:0) (PW010891)